A KEGG organism pathway
Organism: Thermomonas sp. XSG (Prokaryotes > Bacteria > other Gammaproteobacteria > Thermomonas)
Genes are placed on KEGG's reference pathway by orthology. The organism may not use every step.
Only part of this genome's gene assignments is listed here.

Reaction sequence 1 (genes listed for only part of it):
1) L-Leucine <=> 4-Methyl-2-oxopentanoate. Reaction R01090.
2) 4-Methyl-2-oxopentanoate + Enzyme N6-(lipoyl)lysine => [Dihydrolipoyllysine-residue (2-methylpropanoyl)transferase] S-(3-methylbutanoyl)dihydrolipoyllysine. 4-Methyl-2-oxopentanoate + Thiamin diphosphate <=> 3-Methyl-1-hydroxybutyl-ThPP + CO2 (R07601, EC 1.2.4.4). Catalysed by 2-oxoisovalerate dehydrogenase E1 component subunit alpha: pdhA (ICG51_001249). Then: 3-Methyl-1-hydroxybutyl-ThPP + Enzyme N6-(lipoyl)lysine <=> [Dihydrolipoyllysine-residue (2-methylpropanoyl)transferase] S-(3-methylbutanoyl)dihydrolipoyllysine + Thiamin diphosphate (R07602, EC 1.2.4.4). Catalysed by 2-oxoisovalerate dehydrogenase E1 component subunit alpha: pdhA.
3) [Dihydrolipoyllysine-residue (2-methylpropanoyl)transferase] S-(3-methylbutanoyl)dihydrolipoyllysine => 3-Methylbutanoyl-CoA + Enzyme N6-(dihydrolipoyl)lysine. 3-Methylbutanoyl-CoA + Enzyme N6-(dihydrolipoyl)lysine <=> CoA + [Dihydrolipoyllysine-residue (2-methylpropanoyl)transferase] S-(3-methylbutanoyl)dihydrolipoyllysine (R04097, EC 2.3.1.168). Catalysed by 2-oxoisovalerate dehydrogenase E2 component (dihydrolipoyl transacylase): ICG51_001251.
4) Enzyme N6-(dihydrolipoyl)lysine => Enzyme N6-(lipoyl)lysine. Enzyme N6-(dihydrolipoyl)lysine + NAD+ <=> Enzyme N6-(lipoyl)lysine + NADH + H+ (R07618, EC 1.8.1.4). Catalysed by dihydrolipoyl dehydrogenase: lpdA (ICG51_000333), lpdA (ICG51_001867), lpdA (ICG51_001964).
5) From the product of step 3: 3-Methylbutanoyl-CoA => 3-Methylcrotonyl-CoA. Reaction R04095.
6) 3-Methylcrotonyl-CoA => 3-Methylglutaconyl-CoA. Reaction R04138.
7) 3-Methylglutaconyl-CoA <=> (S)-3-Hydroxy-3-methylglutaryl-CoA. Reaction R02085.
8) (S)-3-Hydroxy-3-methylglutaryl-CoA => Acetoacetate. (S)-3-Hydroxy-3-methylglutaryl-CoA <=> Acetyl-CoA + Acetoacetate (R01360, EC 4.1.3.4). Catalysed by hydroxymethylglutaryl-CoA lyase: ICG51_002605.

Further reactions:
- 3-Methyl-2-oxobutanoic acid + Thiamin diphosphate => 2-Methyl-1-hydroxypropyl-ThPP. 3-Methyl-2-oxobutanoic acid + Thiamin diphosphate <=> 2-Methyl-1-hydroxypropyl-ThPP + CO2 (R07599, EC 1.2.4.4). Catalysed by 2-oxoisovalerate dehydrogenase E1 component subunit alpha: pdhA.
- 2-Methyl-1-hydroxypropyl-ThPP + Enzyme N6-(lipoyl)lysine <=> [Dihydrolipoyllysine-residue (2-methylpropanoyl)transferase] S-(2-methylpropanoyl)dihydrolipoyllysine + Thiamin diphosphate (R07600, EC 1.2.4.4). Catalysed by 2-oxoisovalerate dehydrogenase E1 component subunit alpha: pdhA.
- (S)-3-Methyl-2-oxopentanoic acid + Thiamin diphosphate => 2-Methyl-1-hydroxybutyl-ThPP. (S)-3-Methyl-2-oxopentanoic acid + Thiamin diphosphate <=> 2-Methyl-1-hydroxybutyl-ThPP + CO2 (R07603, EC 1.2.4.4). Catalysed by 2-oxoisovalerate dehydrogenase E1 component subunit alpha: pdhA.
- Enzyme N6-(lipoyl)lysine + 2-Methyl-1-hydroxybutyl-ThPP => [Dihydrolipoyllysine-residue (2-methylpropanoyl)transferase] S-(2-methylbutanoyl)dihydrolipoyllysine + Thiamin diphosphate. 2-Methyl-1-hydroxybutyl-ThPP + Enzyme N6-(lipoyl)lysine <=> [Dihydrolipoyllysine-residue (2-methylpropanoyl)transferase] S-(2-methylbutanoyl)dihydrolipoyllysine + Thiamin diphosphate (R07604, EC 1.2.4.4). Catalysed by 2-oxoisovalerate dehydrogenase E1 component subunit alpha: pdhA.
- [Dihydrolipoyllysine-residue (2-methylpropanoyl)transferase] S-(2-methylbutanoyl)dihydrolipoyllysine => (S)-2-Methylbutanoyl-CoA + Enzyme N6-(dihydrolipoyl)lysine. (S)-2-Methylbutanoyl-CoA + Enzyme N6-(dihydrolipoyl)lysine <=> CoA + [Dihydrolipoyllysine-residue (2-methylpropanoyl)transferase] S-(2-methylbutanoyl)dihydrolipoyllysine (R03174, EC 2.3.1.168). Catalysed by 2-oxoisovalerate dehydrogenase E2 component (dihydrolipoyl transacylase): ICG51_001251.
- Acetyl-CoA <=> Acetoacetyl-CoA. 2 Acetyl-CoA <=> CoA + Acetoacetyl-CoA (R00238, EC 2.3.1.9). Catalysed by acetyl-CoA C-acetyltransferase: ICG51_001301, ICG51_002624.
- [Dihydrolipoyllysine-residue (2-methylpropanoyl)transferase] S-(2-methylpropanoyl)dihydrolipoyllysine => 2-Methylpropanoyl-CoA + Enzyme N6-(dihydrolipoyl)lysine. 2-Methylpropanoyl-CoA + Enzyme N6-(dihydrolipoyl)lysine <=> CoA + [Dihydrolipoyllysine-residue (2-methylpropanoyl)transferase] S-(2-methylpropanoyl)dihydrolipoyllysine (R02662, EC 2.3.1.168). Catalysed by 2-oxoisovalerate dehydrogenase E2 component (dihydrolipoyl transacylase): ICG51_001251.

The pathway described above: Valine, leucine and isoleucine degradation - Thermomonas sp. XSG
KEGG pathway thex00280
Class: Metabolism > Amino acid metabolism

Modules complete in this genome:
- Leucine degradation, leucine => acetoacetate + acetyl-CoA (M00036)
